Reactions with no subsystem in an organism or community that the file does not name
Subsystem of BmicrotiRI (maureencarey/paradigm), a genome-scale metabolic model of an organism or community that the file does not name. It holds 16 reactions and 9 genes.

1. Glutaredoxin reductase, EC 1.8.4.2
   Glutaredoxin (oxidized) + 2 Reduced glutathione → Glutaredoxin (reduced) + Oxidized glutathione  (cytoplasm)
   Genes: BMR1_02g02145-t32_1-p1 or BMR1_03g02100-t32_1-p1 or BMR1_03g03545-t32_1-p1

2. Ceramide 1 hydroxylase  24C
   Ceramide 1 Sphinganinen C240 + H+ + NADPH + O2 → Ceramide 2 Phytosphingosinen C240 + H2O + NADP+  (cytoplasm)
   Genes: BmR1_04g05800-t32_1-p1

3. 4-Methyl-2-oxopentanoate:lipoamide oxidoreductase(decarboxylating and acceptor-2-methylpropanoylating), EC 1.2.4.4
   4-Methyl-2-oxopentanoate + H+ + Lipoamide → S-(3-Methylbutanoyl)-dihydrolipoamide + CO2  (cytoplasm)
   Genes: BMR1_03g00768-t32_1-p1 and BmR1_04g05895-t32_1-p1

4. Flavodoxin reductase (NADPH), EC 1.19.1.1
   Flavodoxin (oxidized) - obsolete + H+ + NADPH → Flavodoxin (reduced) - obsolete + NADP+  (cytoplasm)
   Genes: BMR1_03g00665-t32_1-p1

5. Ceramide 1 hydroxylase  26C
   Ceramide 1 Sphinganinen C260 + H+ + NADPH + O2 → Ceramide 2 Phytosphingosinen C260 + H2O + NADP+  (cytoplasm)
   Genes: BmR1_04g05800-t32_1-p1

6. DsbD reductase
   Fused thiol:disulfide interchange protein (oxidized) + Reduced thioredoxin → Fused thiol:disulfide interchange protein (reduced) + Oxidized thioredoxin  (cytoplasm)
   Genes: BMR1_03g01656-t32_1-p1 or BmR1_04g07072-t32_1-p1

7. generic_biomass
   0.1364 L-Alanine [cytoplasm] + 0.1349 L-Arginine [cytoplasm] + 0.6245 L-Asparagine [cytoplasm] + 0.2994 L-Aspartate [cytoplasm] + 60.01 ATP [cytoplasm] + 0.0674 L-Cysteine [cytoplasm] + 0.1353 L-Glutamine [cytoplasm] + 0.3505 L-Glutamate [cytoplasm] + 0.1827 Glycine [cytoplasm] + 0.1063 L-Histidine [cytoplasm] + 0.3566 L-Isoleucine [cytoplasm] + 0.3405 L-Leucine [cytoplasm] + 0.5124 L-Lysine [cytoplasm] + 0.1019 L-Methionine [cytoplasm] + 0.1823 L-Phenylalanine [cytoplasm] + 0.1085 L-Proline [cytoplasm] + 0.3055 L-Serine [cytoplasm] + 0.2045 L-Threonine [cytoplasm] + 0.02095 L-Tryptophan [cytoplasm] + 0.1379 L-Tyrosine [cytoplasm] + 0.203 L-Valine [cytoplasm] → 59.81 ADP [cytoplasm] + biomass [cytosol] + 59.81 H+ [cytoplasm] + 59.806 Phosphate [cytoplasm]

8. protein aggregate reaction for biomass
   0.1364 L-Alanyl-tRNA(Ala) [cytoplasm] + 0.1349 L-Arginyl-tRNA(Arg) [cytoplasm] + 0.6245 L-Asparaginyl-tRNA(Asn) [cytoplasm] + 0.2994 L-Aspartyl-tRNA(Asp) [cytoplasm] + 0.0674 L-Cysteinyl-tRNA(Cys) [cytoplasm] + 0.1 N Formylmethionyl tRNA [cytosol] + 0.1353 L-Glutaminyl-tRNA(Gln) [cytoplasm] + 0.3505 L-Glutamyl-tRNA(Glu) [cytoplasm] + 0.1827 Glycyl-tRNA(Gly) [cytoplasm] + 0.1063 L-Histidyl-tRNA(His) [cytoplasm] + 0.3566 L-Isoleucyl-tRNA(Ile) [cytoplasm] + 0.3405 L-Leucyl-tRNA(Leu) [cytoplasm] + 0.5124 L-Lysine-tRNA (Lys) [cytoplasm] + 0.1019 L-Methionyl-tRNA (Met) [cytoplasm] + 0.1823 L-Phenylalanyl-tRNA(Phe) [cytoplasm] + 0.1085 L-Prolyl-tRNA(Pro) [cytoplasm] + 0.3055 L-Seryl-tRNA(Ser) [cytoplasm] + 0.2045 L-Threonyl-tRNA(Thr) [cytoplasm] + 0.02095 L-Tryptophanyl-tRNA(Trp) [cytoplasm] + 0.1379 L-Tyrosyl-tRNA(Tyr) [cytoplasm] + 0.203 L-Valyl-tRNA(Val) [cytoplasm] → protein [cytosol]

9. dgl_prod2
   1 2 Diacyl sn glycerol didodecanoyl n C120 → diacyl - phosphatidylglycerol (total)  (cytosol)

10. lipid aggregate reaction for biomass
   diacyl - phosphatidylglycerol (total) → lipid  (cytosol)

11. dgl_prod8
   1 2 Diacyl sn glycerol dioctadec 11 enoyl n C181 → diacyl - phosphatidylglycerol (total)  (cytosol)

12. dgl_prod1
   diacylglycerols (total) → diacyl - phosphatidylglycerol (total)  (cytosol)

13. dgl_prod3
   1 2 Diacyl sn glycerol ditetradecanoyl n C140 → diacyl - phosphatidylglycerol (total)  (cytosol)

14. dgl_prod6
   1 2 Diacyl sn glycerol dihexadec 9 enoyl n C161 → diacyl - phosphatidylglycerol (total)  (cytosol)

15. dgl_prod7
   1 2 Diacyl sn glycerol dioctadecanoyl n C180 → diacyl - phosphatidylglycerol (total)  (cytosol)

16. dgl_prod4
   1 2 Diacyl sn glycerol ditetradec 7 enoyl n C141 → diacyl - phosphatidylglycerol (total)  (cytosol)

Genes: BMR1_02g02145-t32_1-p1, BMR1_03g02100-t32_1-p1, BMR1_03g03545-t32_1-p1, BmR1_04g05800-t32_1-p1, BMR1_03g00768-t32_1-p1, BmR1_04g05895-t32_1-p1, BMR1_03g00665-t32_1-p1, BMR1_03g01656-t32_1-p1, BmR1_04g07072-t32_1-p1